Lactobacillus plantarum strain Nizo2806 (Tjmoutinho/Lactobacillus): Glyoxylate and dicarboxylate metabolism
Organism: Lactiplantibacillus plantarum
8 reactions and 7 genes.
The model file names no subsystems; reactions are grouped by the subsystem or pathway that their identifiers have in BiGG, VMH, KEGG or MetaCyc, so a group may be only a fragment of its pathway.

1. (R)-Glycerate:NAD+ oxidoreductase (rxn01280_c), EC 1.1.1.60
   NAD + Glycerate <-> NADH + H+ + Tartronate semialdehyde  (cytosol)
   Genes: 1590_._218_._peg_._2174 or 1590_._218_._peg_._2174

2. (R)-Glycerate:NADP+ oxidoreductase (rxn01281_c), EC 1.1.1.60
   NADP + Glycerate <-> NADPH + H+ + Tartronate semialdehyde  (cytosol)
   Genes: 1590_._218_._peg_._2174 or 1590_._218_._peg_._2174

3. (R,R)-tartrate hydro-lyase (oxaloacetate-forming) (rxn00245_c), EC 4.2.1.32
   Tartrate -> H2O + Oxaloacetate  (cytosol)
   Genes: 1590_._218_._peg_._1945 or 1590_._218_._peg_._1946

4. Glycolate:NADP+ oxidoreductase (rxn00324_c), EC 1.1.1.26, 1.1.1.79
   NADP + Glycolate <-> NADPH + Glyoxalate + H+  (cytosol)
   Genes: 1590_._218_._peg_._1681 and 1590_._218_._peg_._1681

5. Glycolate:NAD+ oxidoreductase (rxn00512_c), EC 1.1.1.26, 1.1.1.29, 1.1.99.14
   NAD + Glycolate <-> NADH + Glyoxalate + H+  (cytosol)
   Genes: (1590_._218_._peg_._1681 and 1590_._218_._peg_._1681) or 1590_._218_._peg_._1681

6. 4-hydroxy-2-oxoglutarate glyoxylate-lyase (pyruvate-forming) (rxn00328_c), EC 4.1.3.16, 4.1.3.42
   4-Hydroxy-2-oxoglutarate <-> Pyruvate + Glyoxalate  (cytosol)
   Genes: (1590_._218_._peg_._2950 and 1590_._218_._peg_._2950) or 1590_._218_._peg_._2950

7. glycine synthase (rxn00908_c), EC 1.4.4.2, 1.8.1.4, 2.1.2.10
   NAD + Glycine + Tetrahydrofolate <-> NADH + CO2 + NH3 + 5-10-Methylenetetrahydrofolate  (cytosol)
   Genes: 1590_._218_._peg_._2045

8. hydroxypyruvate carboxy-lyase (glycolaldehyde-forming) (rxn01014_c), EC 4.1.1.40
   H+ + Hydroxypyruvate <-> CO2 + Glycolaldehyde  (cytosol)
   Genes: 1590_._218_._peg_._1224